Cardiolipin Biosynthesis CL(13:0/i-15:0/a-17:0/18:0) (SMP0272262)

Organism: Mus musculus
Category: Metabolite Pathway / Metabolic

Summary:
Cardiolipin (CL) is an important component of the inner mitochondrial membrane where it constitutes about 20% of the total lipid composition. It is essential for the optimal function of numerous enzymes that are involved in mitochondrial energy metabolism (Wikipedia). Cardiolipin biosynthesis occurs mainly in the mitochondria, but there also exists an alternative synthesis route for CDP-diacylglycerol that takes place in the endoplasmic reticulum. This second route may supplement this pathway. All membrane-localized enzymes are coloured dark green in the image. First, dihydroxyacetone phosphate (or glycerone phosphate) from glycolysis is used by the cytosolic enzyme glycerol-3-phosphate dehydrogenase [NAD(+)] to synthesize sn-glycerol 3-phosphate. Second, the mitochondrial outer membrane enzyme glycerol-3-phosphate acyltransferase esterifies an acyl-group to the sn-1 position of sn-glycerol 3-phosphate to form 1-acyl-sn-glycerol 3-phosphate (lysophosphatidic acid or LPA). Third, the enzyme 1-acyl-sn-glycerol-3-phosphate acyltransferase converts LPA into phosphatidic acid (PA or 1,2-diacyl-sn-glycerol 3-phosphate) by esterifying an acyl-group to the sn-2 position of the glycerol backbone. PA is then transferred to the inner mitochondrial membrane to continue cardiolipin synthesis. Fourth, magnesium-dependent phosphatidate cytidylyltransferase catalyzes the conversion of PA into CDP-diacylglycerol. Fifth, CDP-diacylglycerol--glycerol-3-phosphate 3-phosphatidyltransferase synthesizes phosphatidylglycerophosphate (PGP). Sixth, phosphatidylglycerophosphatase and protein-tyrosine phosphatase dephosphorylates PGP to form phosphatidylglycerol (PG). Last, cardiolipin synthase catalyzes the synthesis of cardiolipin by transferring a phosphatidyl group from a second CDP-diacylglycerol to PG. It requires a divalent metal cation cofactor.

References:
PMID 3027100, PMID 3755721, PMID 3015943, PMID 1721057, PMID 16682971, PMID 16141072